# Microbial metabolism in diverse environments - Pectobacterium carotovorum subsp. carotovorum PCC21 (part 1 of 2)
KEGG pathway pcc01120
Organism: Pectobacterium carotovorum subsp. carotovorum PCC21 (Prokaryotes > Bacteria > Enterobacteria > Pectobacterium)
Projected from a reference pathway through KEGG orthologs, so not all of it need apply to this organism.
Class: Pathway map

[Pentose phosphate pathway (Pentose phosphate cycle) (module M00004, complete in this genome)]
1. beta-D-Glucose 6-phosphate <=> D-Glucono-1,5-lactone 6-phosphate. beta-D-Glucose 6-phosphate + NADP+ <=> D-Glucono-1,5-lactone 6-phosphate + NADPH + H+ (R02736, EC 1.1.1.363, 1.1.1.49). Catalysed by glucose-6-phosphate 1-dehydrogenase: PCC21_018390. Alternatively: beta-D-Glucose 6-phosphate + NAD+ <=> D-Glucono-1,5-lactone 6-phosphate + NADH + H+ (R10907, EC 1.1.1.363). Catalysed by glucose-6-phosphate 1-dehydrogenase: PCC21_018390.
2. D-Glucono-1,5-lactone 6-phosphate <=> 6-Phospho-D-gluconate. D-Glucono-1,5-lactone 6-phosphate + H2O <=> 6-Phospho-D-gluconate (R02035, EC 3.1.1.31). Catalysed by 6-phosphogluconolactonase: PCC21_013130, PCC21_033260.
3. 6-Phospho-D-gluconate <=> D-Ribulose 5-phosphate. 6-Phospho-D-gluconate + NADP+ <=> D-Ribulose 5-phosphate + CO2 + NADPH + H+ (R01528, EC 1.1.1.44). Catalysed by 6-phosphogluconate dehydrogenase: PCC21_013500. Alternatively: 6-Phospho-D-gluconate + NAD+ <=> D-Ribulose 5-phosphate + CO2 + NADH + H+ (R10221, EC 1.1.1.343). Catalysed by 6-phosphogluconate dehydrogenase: PCC21_013500.
4. D-Ribulose 5-phosphate <=> D-Xylulose 5-phosphate (R01529, EC 5.1.3.1). Catalysed by ribulose-phosphate 3-epimerase: PCC21_038720.
5. From the product of step 3: D-Ribulose 5-phosphate <=> D-Ribose 5-phosphate. D-Ribose 5-phosphate <=> D-Ribulose 5-phosphate (R01056, EC 5.3.1.6). Catalysed by ribose 5-phosphate isomerase A: PCC21_036810; ribose 5-phosphate isomerase B: PCC21_007680.
6. D-Ribose 5-phosphate + D-Xylulose 5-phosphate <=> Sedoheptulose 7-phosphate + D-Glyceraldehyde 3-phosphate. Sedoheptulose 7-phosphate + D-Glyceraldehyde 3-phosphate <=> D-Ribose 5-phosphate + D-Xylulose 5-phosphate (R01641, EC 2.2.1.1). Catalysed by transketolase: PCC21_007660, PCC21_021970, PCC21_021980, PCC21_024690, PCC21_024700, PCC21_036890.
7. Sedoheptulose 7-phosphate + D-Glyceraldehyde 3-phosphate <=> D-Erythrose 4-phosphate + D-Fructose 6-phosphate (R08575, EC 2.2.1.2). Catalysed by transaldolase: PCC21_007670, PCC21_036600.
8. D-Erythrose 4-phosphate + D-Xylulose 5-phosphate <=> D-Fructose 6-phosphate + D-Glyceraldehyde 3-phosphate. D-Fructose 6-phosphate + D-Glyceraldehyde 3-phosphate <=> D-Erythrose 4-phosphate + D-Xylulose 5-phosphate (R01067, EC 2.2.1.1). Catalysed by transketolase: PCC21_007660, PCC21_021970, PCC21_021980, PCC21_024690, PCC21_024700, PCC21_036890.
9. D-Fructose 6-phosphate <=> alpha-D-Glucose 6-phosphate. alpha-D-Glucose 6-phosphate <=> D-Fructose 6-phosphate (R13199, EC 5.3.1.9). Catalysed by glucose-6-phosphate isomerase: PCC21_037570.
10. alpha-D-Glucose 6-phosphate <=> beta-D-Glucose 6-phosphate (R02739, EC 5.1.3.15, 5.3.1.9). Catalysed by glucose-6-phosphate 1-epimerase: PCC21_020250; glucose-6-phosphate isomerase: PCC21_037570.

[Galacturonate degradation, bacteria, galacturonate => pyruvate + glyceraldehyde-3P (module M00631, complete in this genome)]
1. D-Galacturonate <=> D-Tagaturonate (R01983, EC 5.3.1.12). Catalysed by glucuronate isomerase: PCC21_005470.
2. D-Tagaturonate <=> D-Altronate. D-Altronate + NAD+ <=> D-Tagaturonate + NADH + H+ (R02555, EC 1.1.1.58). Catalysed by tagaturonate reductase: PCC21_005480.
3. D-Altronate <=> 2-Dehydro-3-deoxy-D-gluconate. D-Altronate <=> 2-Dehydro-3-deoxy-D-gluconate + H2O (R01540, EC 4.2.1.7). Catalysed by altronate hydrolase: PCC21_005490.
4. 2-Dehydro-3-deoxy-D-gluconate <=> 2-Dehydro-3-deoxy-6-phospho-D-gluconate. ATP + 2-Dehydro-3-deoxy-D-gluconate <=> ADP + 2-Dehydro-3-deoxy-6-phospho-D-gluconate (R01541, EC 2.7.1.45). Catalysed by 2-dehydro-3-deoxygluconokinase: PCC21_041220.
5. 2-Dehydro-3-deoxy-6-phospho-D-gluconate <=> Pyruvate + D-Glyceraldehyde 3-phosphate. 2-Dehydro-3-deoxy-6-phospho-D-gluconate <=> D-Glyceraldehyde 3-phosphate + Pyruvate (R05605, EC 4.1.2.14). Catalysed by 2-dehydro-3-deoxyphosphogluconate aldolase / (4S)-4-hydroxy-2-oxoglutarate aldolase: PCC21_018400.

[Assimilatory sulfate reduction, sulfate => H2S (module M00176, complete in this genome)]
1. Sulfate <=> Adenylyl sulfate. ATP + Sulfate <=> Diphosphate + Adenylyl sulfate (R00529, EC 2.7.7.4). Catalysed by sulfate adenylyltransferase subunit 1: PCC21_033610; sulfate adenylyltransferase subunit 2: PCC21_033620.
2. Adenylyl sulfate <=> 3'-Phosphoadenylyl sulfate. ATP + Adenylyl sulfate <=> ADP + 3'-Phosphoadenylyl sulfate (R00509, EC 2.7.1.25). Catalysed by adenylylsulfate kinase: PCC21_033600.
3. 3'-Phosphoadenylyl sulfate <=> Sulfite. Thioredoxin + 3'-Phosphoadenylyl sulfate <=> Thioredoxin disulfide + Sulfite + Adenosine 3',5'-bisphosphate (R02021, EC 1.8.4.8). Catalysed by phosphoadenosine phosphosulfate reductase: PCC21_033700.
4. Sulfite <=> Hydrogen sulfide. Hydrogen sulfide + 3 NADP+ + 3 H2O <=> Sulfite + 3 NADPH + 3 H+ (R00858, EC 1.8.1.2). Catalysed by sulfite reductase (NADPH) flavoprotein alpha-component: PCC21_005630, PCC21_033720; sulfite reductase (NADPH) hemoprotein beta-component: PCC21_033710.

[Dissimilatory nitrate reduction, nitrate => ammonia (module M00530, complete in this genome)]
1. Nitrate => Nitrite. Nitrite + Acceptor + H2O <=> Nitrate + Reduced acceptor (R00798, EC 1.7.99.-). Catalysed by nitrate reductase / nitrite oxidoreductase, alpha subunit: PCC21_023320; nitrate reductase / nitrite oxidoreductase, beta subunit: PCC21_023310; assimilatory nitrate reductase catalytic subunit: PCC21_027970; nitrate reductase gamma subunit: PCC21_023290; nitrate reductase (cytochrome): PCC21_025210; nitrate reductase (cytochrome), electron transfer subunit: PCC21_025240. Alternatively: Nitrate + Hydroquinone <=> Nitrite + Quinone + H2O (R09497, EC 1.7.5.1). Catalysed by nitrate reductase / nitrite oxidoreductase, alpha subunit: PCC21_023320; nitrate reductase / nitrite oxidoreductase, beta subunit: PCC21_023310; nitrate reductase gamma subunit: PCC21_023290. Alternatively: 2 Ferrocytochrome + Nitrate <=> 2 Ferricytochrome + Nitrite + H2O (R03071, EC 1.9.6.1). Catalysed by nitrate reductase (cytochrome): PCC21_025210.
2. Nitrite <=> Ammonia. Ammonia + 3 NAD+ + 2 H2O <=> Nitrite + 3 NADH + 3 H+ (R00787, EC 1.7.1.15, 1.7.1.4). Catalysed by nitrite reductase [NAD(P)H]: PCC21_027980; nitrite reductase (NADH) large subunit: PCC21_038620; nitrite reductase (NADH) small subunit: PCC21_038630. Alternatively: Ammonia + 2 H2O + 6 Ferricytochrome c <=> Nitrite + 6 Ferrocytochrome c + 6 H+ (R05712, EC 1.7.2.2). Catalysed by nitrite reductase (cytochrome c-552): PCC21_025410.

[Phosphate acetyltransferase-acetate kinase pathway, acetyl-CoA => acetate (module M00579, complete in this genome)]
1. Acetyl-CoA <=> Acetyl phosphate. Acetyl-CoA + Orthophosphate <=> CoA + Acetyl phosphate (R00230, EC 2.3.1.8). Catalysed by phosphate acetyltransferase: PCC21_028490.
2. Acetyl phosphate <=> Acetate. ATP + Acetate <=> ADP + Acetyl phosphate (R00315, EC 2.7.2.1). Catalysed by acetate kinase: PCC21_028480.

[CAM (Crassulacean acid metabolism), dark (module M00168, complete in this genome)]
1. Phosphoenolpyruvate + CO2 <=> Oxaloacetate. Orthophosphate + Oxaloacetate <=> H2O + Phosphoenolpyruvate + CO2 (R00345, EC 4.1.1.31). Catalysed by phosphoenolpyruvate carboxylase: PCC21_001730.
2. Oxaloacetate <=> (S)-Malate. (S)-Malate + NAD+ <=> Oxaloacetate + NADH + H+ (R00342, EC 1.1.1.37). Catalysed by malate dehydrogenase: PCC21_005780.

[Reductive pentose phosphate cycle (Calvin cycle) (module M00165, partly present)]
1. CO2 + D-Ribulose 1,5-bisphosphate <=> 3-Phospho-D-glycerate. Reaction R00024. No gene is listed for this step.
2. 3-Phospho-D-glycerate <=> 3-Phospho-D-glyceroyl phosphate. ATP + 3-Phospho-D-glycerate <=> ADP + 3-Phospho-D-glyceroyl phosphate (R01512, EC 2.7.2.3). Catalysed by phosphoglycerate kinase: PCC21_036870.
3. 3-Phospho-D-glyceroyl phosphate <=> D-Glyceraldehyde 3-phosphate. D-Glyceraldehyde 3-phosphate + Orthophosphate + NAD+ <=> 3-Phospho-D-glyceroyl phosphate + NADH + H+ (R01061, EC 1.2.1.12). Catalysed by glyceraldehyde 3-phosphate dehydrogenase (phosphorylating): PCC21_020260.
4. D-Glyceraldehyde 3-phosphate <=> Glycerone phosphate (R01015, EC 5.3.1.1). Catalysed by triosephosphate isomerase (TIM): PCC21_007720, PCC21_040560.
5. D-Glyceraldehyde 3-phosphate + Glycerone phosphate <=> D-Fructose 1,6-bisphosphate. D-Fructose 1,6-bisphosphate <=> Glycerone phosphate + D-Glyceraldehyde 3-phosphate (R01068, EC 4.1.2.13). Catalysed by fructose-bisphosphate aldolase, class II: PCC21_003370, PCC21_003380, PCC21_036860.
6. D-Fructose 1,6-bisphosphate <=> D-Fructose 6-phosphate. D-Fructose 1,6-bisphosphate + H2O <=> D-Fructose 6-phosphate + Orthophosphate (R00762, EC 3.1.3.11). Catalysed by fructose-1,6-bisphosphatase II: PCC21_040520; fructose-1,6-bisphosphatase I: PCC21_037010.
7. D-Fructose 6-phosphate + D-Glyceraldehyde 3-phosphate <=> D-Erythrose 4-phosphate + D-Xylulose 5-phosphate. Reaction R01067 (PCC21_007660, PCC21_021970, PCC21_021980, PCC21_024690, PCC21_024700, PCC21_036890), as in step 8 of module M00004.
8. D-Erythrose 4-phosphate + Glycerone phosphate <=> Sedoheptulose 1,7-bisphosphate. Sedoheptulose 1,7-bisphosphate <=> Glycerone phosphate + D-Erythrose 4-phosphate (R01829, EC 4.1.2.13). Catalysed by fructose-bisphosphate aldolase, class II: PCC21_003370, PCC21_003380, PCC21_036860.
9. From the product of step 7: D-Erythrose 4-phosphate + D-Fructose 6-phosphate <=> Sedoheptulose 7-phosphate + D-Glyceraldehyde 3-phosphate. Reaction R08575 (PCC21_007670, PCC21_036600), as in step 7 of module M00004.
10. From the product of step 8: Sedoheptulose 1,7-bisphosphate <=> Sedoheptulose 7-phosphate. Reaction R01845. No gene is listed for this step.
11. Sedoheptulose 7-phosphate + D-Glyceraldehyde 3-phosphate <=> D-Ribose 5-phosphate + D-Xylulose 5-phosphate. Reaction R01641 (PCC21_007660, PCC21_021970, PCC21_021980, PCC21_024690, PCC21_024700, PCC21_036890), as in step 6 of module M00004.
12. D-Ribose 5-phosphate <=> D-Ribulose 5-phosphate. Reaction R01056 (PCC21_036810, PCC21_007680), as in step 5 of module M00004.
13. From the product of step 11: D-Xylulose 5-phosphate <=> D-Ribulose 5-phosphate. Reaction R01529 (PCC21_038720), as in step 4 of module M00004.
14. D-Ribulose 5-phosphate <=> D-Ribulose 1,5-bisphosphate. ATP + D-Ribulose 5-phosphate <=> ADP + D-Ribulose 1,5-bisphosphate (R01523, EC 2.7.1.19). Catalysed by phosphoribulokinase: PCC21_038420.

[Reductive citrate cycle (Arnon-Buchanan cycle) (module M00173, partly present)]
1. Acetyl-CoA <=> Pyruvate. 2 Reduced ferredoxin + Acetyl-CoA + CO2 + 2 H+ <=> 2 Oxidized ferredoxin + Pyruvate + CoA (R01196, EC 1.2.7.1). Catalysed by pyruvate-ferredoxin/flavodoxin oxidoreductase: PCC21_007320. Alternatively: Pyruvate + CoA + Oxidized flavodoxin <=> Acetyl-CoA + CO2 + Reduced flavodoxin (R10866, EC 1.2.8.1). Catalysed by pyruvate-ferredoxin/flavodoxin oxidoreductase: PCC21_007320.
2. Pyruvate <=> Phosphoenolpyruvate. ATP + Pyruvate + H2O <=> AMP + Phosphoenolpyruvate + Orthophosphate (R00199, EC 2.7.9.2). Catalysed by pyruvate, water dikinase: PCC21_025650.
3. Phosphoenolpyruvate <=> Oxaloacetate. Reaction R00345 (PCC21_001730), as in step 1 of module M00168.
4. Oxaloacetate <=> (S)-Malate. Reaction R00342 (PCC21_005780), as in step 2 of module M00168.
5. (S)-Malate <=> Fumarate. (S)-Malate <=> Fumarate + H2O (R01082, EC 4.2.1.2). Catalysed by fumarate hydratase, class I: PCC21_008090; fumarate hydratase, class II: PCC21_020970.
6. Fumarate <=> Succinate. Quinone + Succinate <=> Hydroquinone + Fumarate (R02164, EC 1.3.5.1). Catalysed by succinate dehydrogenase flavoprotein subunit: PCC21_012670; succinate dehydrogenase iron-sulfur subunit: PCC21_012680; succinate dehydrogenase cytochrome b subunit: PCC21_012650; succinate dehydrogenase membrane anchor subunit: PCC21_012660; succinate dehydrogenase flavoprotein subunit: PCC21_037470; succinate dehydrogenase iron-sulfur subunit: PCC21_037480; succinate dehydrogenase subunit C: PCC21_037490; succinate dehydrogenase subunit D: PCC21_037500.
7. Succinate <=> Succinyl-CoA. ATP + Succinate + CoA <=> ADP + Orthophosphate + Succinyl-CoA (R00405, EC 6.2.1.5). Catalysed by succinyl-CoA synthetase alpha subunit: PCC21_012720; succinyl-CoA synthetase beta subunit: PCC21_012710.
8. Succinyl-CoA <=> 2-Oxoglutarate. Reaction R01197. No gene is listed for this step.
9. 2-Oxoglutarate <=> Isocitrate. Isocitrate + NADP+ <=> 2-Oxoglutarate + CO2 + NADPH + H+ (R00267, EC 1.1.1.42). Catalysed by isocitrate dehydrogenase: PCC21_019330.
10. Isocitrate <=> cis-Aconitate. Isocitrate <=> cis-Aconitate + H2O (R01900, EC 4.2.1.3). Catalysed by aconitate hydratase: PCC21_024780; aconitate hydratase 2 / 2-methylisocitrate dehydratase: PCC21_035470.
11. cis-Aconitate <=> Citrate. Citrate <=> cis-Aconitate + H2O (R01325, EC 4.2.1.3). Catalysed by aconitate hydratase: PCC21_024780; aconitate hydratase 2 / 2-methylisocitrate dehydratase: PCC21_035470.
12. Citrate <=> (3S)-Citryl-CoA. Reaction R01322. No gene is listed for this step.
13. (3S)-Citryl-CoA <=> Oxaloacetate + Acetyl-CoA. Reaction R00354. No gene is listed for this step.

[Formaldehyde assimilation, serine pathway (module M00346, partly present)]
1. Glycine <=> L-Serine. 5,10-Methylenetetrahydrofolate + Glycine + H2O <=> Tetrahydrofolate + L-Serine (R00945, EC 2.1.2.1). Catalysed by glycine hydroxymethyltransferase: PCC21_030820, PCC21_038260.
2. L-Serine <=> Hydroxypyruvate. Reaction R00588. No gene is listed for this step.
3. Hydroxypyruvate <=> D-Glycerate. D-Glycerate + NAD+ <=> Hydroxypyruvate + NADH + H+ (R01388, EC 1.1.1.29, 1.1.1.81). Catalysed by glycerate dehydrogenase: PCC21_016650; glyoxylate/hydroxypyruvate/2-ketogluconate reductase: PCC21_000690.
4. D-Glycerate <=> 2-Phospho-D-glycerate. D-Glycerate + ATP <=> 2-Phospho-D-glycerate + ADP (R08572, EC 2.7.1.165). Catalysed by glycerate 2-kinase: PCC21_033960.
5. 2-Phospho-D-glycerate <=> Phosphoenolpyruvate. 2-Phospho-D-glycerate <=> Phosphoenolpyruvate + H2O (R00658, EC 4.2.1.11). Catalysed by enolase 1/2/3: PCC21_033900.
6. Phosphoenolpyruvate <=> Oxaloacetate. Reaction R00345 (PCC21_001730), as in step 1 of module M00168.
7. Oxaloacetate <=> (S)-Malate. Reaction R00342 (PCC21_005780), as in step 2 of module M00168.
8. (S)-Malate <=> L-Malyl-CoA. Reaction R01256. No gene is listed for this step.
9. L-Malyl-CoA <=> Glyoxylate. Reaction R00473. No gene is listed for this step.
10. Glyoxylate <=> Glycine. Reaction R00588. No gene is listed for this step.

[Methylcitrate cycle (module M00982, partly present)]
1. Oxaloacetate + Propanoyl-CoA <=> 2-Methylcitrate. Reaction R00931. No gene is listed for this step.
2. 2-Methylcitrate <=> 2-Methyl-trans-aconitate. Reaction R11263. No gene is listed for this step.
3. 2-Methyl-trans-aconitate <=> (Z)-But-2-ene-1,2,3-tricarboxylate. Reaction R11264. No gene is listed for this step.
4. (Z)-But-2-ene-1,2,3-tricarboxylate <=> (2S,3R)-3-Hydroxybutane-1,2,3-tricarboxylate. (2S,3R)-3-Hydroxybutane-1,2,3-tricarboxylate <=> (Z)-But-2-ene-1,2,3-tricarboxylate + H2O (R04425, EC 4.2.1.99). Catalysed by aconitate hydratase 2 / 2-methylisocitrate dehydratase: PCC21_035470; aconitate hydratase A / 2-methylisocitrate dehydratase: PCC21_024780.
5. (2S,3R)-3-Hydroxybutane-1,2,3-tricarboxylate <=> Succinate. (2S,3R)-3-Hydroxybutane-1,2,3-tricarboxylate <=> Pyruvate + Succinate (R00409, EC 4.1.3.30). Catalysed by isocitrate/methylisocitrate lyase: PCC21_037680.
6. Succinate <=> Fumarate. Reaction R02164 (PCC21_012670, PCC21_012680, PCC21_012650, PCC21_012660, PCC21_037470, PCC21_037480, PCC21_037490, PCC21_037500), as in step 6 of module M00173.
7. Fumarate <=> (S)-Malate. Reaction R01082 (PCC21_008090, PCC21_020970), as in step 5 of module M00173.
8. (S)-Malate <=> Oxaloacetate. Reaction R00342 (PCC21_005780), as in step 2 of module M00168. Alternatively: (S)-Malate + Quinone <=> Oxaloacetate + Hydroquinone (R00361, EC 1.1.5.4). Catalysed by malate dehydrogenase (quinone): PCC21_028980.

[Ectoine biosynthesis, aspartate => ectoine (module M00033, partly present)]
1. L-Aspartate <=> 4-Phospho-L-aspartate. ATP + L-Aspartate <=> ADP + 4-Phospho-L-aspartate (R00480, EC 2.7.2.4). Catalysed by aspartate kinase: PCC21_037580; bifunctional aspartokinase / homoserine dehydrogenase 1: PCC21_036640; bifunctional aspartokinase / homoserine dehydrogenase 2: PCC21_040340.
2. 4-Phospho-L-aspartate <=> L-Aspartate 4-semialdehyde. L-Aspartate 4-semialdehyde + Orthophosphate + NADP+ <=> 4-Phospho-L-aspartate + NADPH + H+ (R02291, EC 1.2.1.11). Catalysed by aspartate-semialdehyde dehydrogenase: PCC21_039320.
3. L-Aspartate 4-semialdehyde <=> L-2,4-Diaminobutanoate. L-Glutamate + L-Aspartate 4-semialdehyde <=> 2-Oxoglutarate + L-2,4-Diaminobutanoate (R06977, EC 2.6.1.76). Catalysed by diaminobutyrate-2-oxoglutarate transaminase: PCC21_021200.
4. L-2,4-Diaminobutanoate <=> N(gamma)-Acetyldiaminobutyrate. Reaction R06978. No gene is listed for this step.
5. N(gamma)-Acetyldiaminobutyrate <=> Ectoine. Reaction R06979. No gene is listed for this step.

[Further reactions]
Acetyl-CoA <=> Malonyl-CoA. ATP + Acetyl-CoA + HCO3- <=> ADP + Orthophosphate + Malonyl-CoA (R00742, EC 6.4.1.2). Catalysed by acetyl-CoA carboxylase, biotin carboxylase subunit: PCC21_002550; acetyl-CoA carboxylase carboxyl transferase subunit alpha: PCC21_009900; acetyl-CoA carboxylase carboxyl transferase subunit beta: PCC21_028670; acetyl-CoA carboxylase biotin carboxyl carrier protein: PCC21_002560.
3-Hydroxypropionyl-CoA <=> Propenoyl-CoA. 3-Hydroxypropionyl-CoA <=> Propenoyl-CoA + H2O (R03045, EC 4.2.1.17). Catalysed by 3-hydroxyacyl-CoA dehydrogenase / enoyl-CoA hydratase / 3-hydroxybutyryl-CoA epimerase: PCC21_028900; 3-hydroxyacyl-CoA dehydrogenase / enoyl-CoA hydratase / 3-hydroxybutyryl-CoA epimerase / enoyl-CoA isomerase: PCC21_001940.
Propenoyl-CoA <=> Propanoyl-CoA. Propanoyl-CoA + NADP+ <=> Propenoyl-CoA + NADPH + H+ (R00919, EC 1.3.1.-). Catalysed by acrylyl-CoA reductase (NADPH): PCC21_002600.
Crotonoyl-CoA <=> (S)-3-Hydroxybutanoyl-CoA. (S)-3-Hydroxybutanoyl-CoA <=> Crotonoyl-CoA + H2O (R03026, EC 4.2.1.17). Catalysed by 3-hydroxyacyl-CoA dehydrogenase / enoyl-CoA hydratase / 3-hydroxybutyryl-CoA epimerase: PCC21_028900; 3-hydroxyacyl-CoA dehydrogenase / enoyl-CoA hydratase / 3-hydroxybutyryl-CoA epimerase / enoyl-CoA isomerase: PCC21_001940.
(S)-3-Hydroxybutanoyl-CoA <=> Acetoacetyl-CoA. (S)-3-Hydroxybutanoyl-CoA + NAD+ <=> Acetoacetyl-CoA + NADH + H+ (R01975, EC 1.1.1.35). Catalysed by 3-hydroxyacyl-CoA dehydrogenase / enoyl-CoA hydratase / 3-hydroxybutyryl-CoA epimerase: PCC21_028900; 3-hydroxyacyl-CoA dehydrogenase / enoyl-CoA hydratase / 3-hydroxybutyryl-CoA epimerase / enoyl-CoA isomerase: PCC21_001940.
Acetoacetyl-CoA <=> Acetyl-CoA. 2 Acetyl-CoA <=> CoA + Acetoacetyl-CoA (R00238, EC 2.3.1.16). Catalysed by acetyl-CoA acyltransferase: PCC21_001930, PCC21_028910.
2-Hydroxymuconate <=> gamma-Oxalocrotonate (R03966, EC 5.3.2.6). Catalysed by 4-oxalocrotonate tautomerase: PCC21_007520, PCC21_021170.
Acetaldehyde <=> Acetyl-CoA. Acetaldehyde + CoA + NAD+ <=> Acetyl-CoA + NADH + H+ (R00228, EC 1.2.1.10). Catalysed by acetaldehyde dehydrogenase / alcohol dehydrogenase: PCC21_020430.
2-Hydroxy-5-methyl-cis,cis-muconate <=> 2-Oxo-5-methyl-cis-muconate (R05389, EC 5.3.2.6). Catalysed by 4-oxalocrotonate tautomerase: PCC21_007520, PCC21_021170.
Oxaloacetate + Acetyl-CoA <=> Citrate. Citrate + CoA <=> Acetyl-CoA + H2O + Oxaloacetate (R00351, EC 2.3.3.1). Catalysed by citrate synthase: PCC21_012640, PCC21_039040.
Isocitrate <=> Oxalosuccinate. Isocitrate + NADP+ <=> Oxalosuccinate + NADPH + H+ (R01899, EC 1.1.1.42). Catalysed by isocitrate dehydrogenase: PCC21_019330.
Oxalosuccinate <=> 2-Oxoglutarate. Oxalosuccinate <=> 2-Oxoglutarate + CO2 (R00268, EC 1.1.1.42). Catalysed by isocitrate dehydrogenase: PCC21_019330.
2-Oxoglutarate <=> L-Glutamate. L-Glutamate + NADP+ + H2O <=> 2-Oxoglutarate + Ammonia + NADPH + H+ (R00248, EC 1.4.1.13, 1.4.1.4). Catalysed by glutamate dehydrogenase (NADP+): PCC21_000360; glutamate synthase (NADPH) large chain: PCC21_003130; glutamate synthase (NADPH) small chain: PCC21_003120.
5-Oxopentanoate <=> Glutarate. 5-Oxopentanoate + NAD+ + H2O <=> Glutarate + NADH + H+ (R02401, EC 1.2.1.20). Catalysed by succinate-semialdehyde dehydrogenase / glutarate-semialdehyde dehydrogenase: PCC21_002740, PCC21_023100.
L-Lysine <=> D-Lysine (R00460, EC 5.1.1.10). Catalysed by amino-acid racemase: PCC21_011950.
(R)-2-Hydroxyglutarate <=> 2-Oxoglutarate (R13036, EC 1.1.-.-). Catalysed by (R)-2-hydroxyglutarate dehydrogenase: PCC21_025620.
5-Carboxy-2-pentenoyl-CoA <=> (3S)-3-Hydroxyadipyl-CoA. 5-Carboxy-2-pentenoyl-CoA + H2O <=> (3S)-3-Hydroxyadipyl-CoA (R06942, EC 4.2.1.17). Catalysed by 3-hydroxyacyl-CoA dehydrogenase / enoyl-CoA hydratase / 3-hydroxybutyryl-CoA epimerase: PCC21_028900; 3-hydroxyacyl-CoA dehydrogenase / enoyl-CoA hydratase / 3-hydroxybutyryl-CoA epimerase / enoyl-CoA isomerase: PCC21_001940.
(3S)-3-Hydroxyadipyl-CoA <=> 3-Oxoadipyl-CoA. (3S)-3-Hydroxyadipyl-CoA + NAD+ <=> 3-Oxoadipyl-CoA + NADH + H+ (R06941, EC 1.1.1.35). Catalysed by 3-hydroxyacyl-CoA dehydrogenase / enoyl-CoA hydratase / 3-hydroxybutyryl-CoA epimerase: PCC21_028900; 3-hydroxyacyl-CoA dehydrogenase / enoyl-CoA hydratase / 3-hydroxybutyryl-CoA epimerase / enoyl-CoA isomerase: PCC21_001940.
3-Oxoadipyl-CoA <=> Succinyl-CoA. Succinyl-CoA + Acetyl-CoA <=> CoA + 3-Oxoadipyl-CoA (R00829, EC 2.3.1.16). Catalysed by acetyl-CoA acyltransferase: PCC21_001930, PCC21_028910.
Acetate <=> Acetyl-CoA. ATP + Acetate + CoA <=> AMP + Diphosphate + Acetyl-CoA (R00235, EC 6.2.1.1). Catalysed by acetyl-CoA synthetase: PCC21_007190.
CO2 <=> Formate. CO2 + Hydrogen <=> Formate (R12754, EC 1.17.98.5). Catalysed by formate dehydrogenase (hydrogenase) / hydrogen-dependent carbon dioxide reductase: PCC21_014090.
10-Formyltetrahydrofolate <=> 5,10-Methenyltetrahydrofolate. 5,10-Methenyltetrahydrofolate + H2O <=> 10-Formyltetrahydrofolate + H+ (R01655, EC 3.5.4.9). Catalysed by methylenetetrahydrofolate dehydrogenase (NADP+) / methenyltetrahydrofolate cyclohydrolase: PCC21_029690.
5,10-Methenyltetrahydrofolate <=> 5,10-Methylenetetrahydrofolate. 5,10-Methylenetetrahydrofolate + NADP+ <=> 5,10-Methenyltetrahydrofolate + NADPH (R01220, EC 1.5.1.5). Catalysed by methylenetetrahydrofolate dehydrogenase (NADP+) / methenyltetrahydrofolate cyclohydrolase: PCC21_029690.
5,10-Methylenetetrahydrofolate <=> 5-Methyltetrahydrofolate. 5-Methyltetrahydrofolate + NAD+ <=> 5,10-Methylenetetrahydrofolate + NADH + H+ (R07168, EC 1.5.1.54). Catalysed by methylenetetrahydrofolate reductase (NADH): PCC21_040270.
Cadaverine <=> 5-Aminopentanal. Cadaverine + 2-Oxoglutarate <=> 5-Aminopentanal + L-Glutamate (R12214, EC 2.6.1.82). Catalysed by putrescine aminotransferase: PCC21_014340.
5-Aminopentanal <=> 5-Aminopentanoate. 5-Aminopentanal + NAD+ + H2O <=> 5-Aminopentanoate + NADH + H+ (R12215, EC 1.2.1.19). Catalysed by aminobutyraldehyde dehydrogenase: PCC21_014330.
(2R)-3-Sulfolactate <=> 3-Sulfopyruvate. (2R)-3-Sulfolactate + NAD+ <=> 3-Sulfopyruvate + NADH + H+ (R07136, EC 1.1.1.37). Catalysed by malate dehydrogenase: PCC21_005780.
D-Galactonate <=> 2-Dehydro-3-deoxy-D-galactonate. D-Galactonate <=> 2-Dehydro-3-deoxy-D-galactonate + H2O (R03033, EC 4.2.1.6). Catalysed by galactonate dehydratase: PCC21_027510, PCC21_041790.
5-Carboxymethyl-2-hydroxymuconate <=> 5-Carboxy-2-oxohept-3-enedioate (R04379, EC 5.3.3.10). Catalysed by 5-carboxymethyl-2-hydroxymuconate isomerase: PCC21_032820.
Ascorbate <=> L-Ascorbate 6-phosphate. Protein N(pi)-phospho-L-histidine + Ascorbate <=> Protein histidine + L-Ascorbate 6-phosphate (R07671, EC 2.7.1.194). Catalysed by ascorbate PTS system EIIA or EIIAB component: PCC21_020130, PCC21_035380; ascorbate PTS system EIIB component: PCC21_020160, PCC21_035390; ascorbate PTS system EIIC component: PCC21_020150, PCC21_035400.
L-Ribulose 5-phosphate <=> D-Xylulose 5-phosphate (R05850, EC 5.1.3.4). Catalysed by L-ribulose-5-phosphate 4-epimerase: PCC21_024600.
3-Oxopropanoate <=> Acetyl-CoA. 3-Oxopropanoate + CoA + NAD+ <=> Acetyl-CoA + CO2 + NADH + H+ (R00705, EC 1.2.1.18, 1.2.1.27). Catalysed by malonate-semialdehyde dehydrogenase (acetylating) / methylmalonate-semialdehyde dehydrogenase: PCC21_013630.
3-Oxopropanoate <=> Acetyl-CoA. 3-Oxopropanoate + CoA + NADP+ <=> Acetyl-CoA + CO2 + NADPH + H+ (R00706, EC 1.2.1.18). Catalysed by malonate-semialdehyde dehydrogenase (acetylating) / methylmalonate-semialdehyde dehydrogenase: PCC21_013630.
D-Fructose 6-phosphate <=> D-Fructose 1,6-bisphosphate. ATP + D-Fructose 6-phosphate <=> ADP + D-Fructose 1,6-bisphosphate (R00756, EC 2.7.1.11). Catalysed by 6-phosphofructokinase 1: PCC21_020170, PCC21_040690.
Oxaloacetate <=> Phosphoenolpyruvate. ATP + Oxaloacetate <=> ADP + Phosphoenolpyruvate + CO2 (R00341, EC 4.1.1.49). Catalysed by phosphoenolpyruvate carboxykinase (ATP): PCC21_038880.
(S)-Malate <=> Pyruvate + CO2. (S)-Malate + NADP+ <=> Pyruvate + CO2 + NADPH + H+ (R00216, EC 1.1.1.40). Catalysed by malate dehydrogenase (oxaloacetate-decarboxylating)(NADP+): PCC21_007760.
Nitrite <=> Ammonia. Ammonia + 3 NADP+ + 2 H2O <=> Nitrite + 3 NADPH + 3 H+ (R00789, EC 1.7.1.4). Catalysed by nitrite reductase [NAD(P)H]: PCC21_027980.
Acetaldehyde <=> Acetate. Acetaldehyde + NADP+ + H2O <=> Acetate + NADPH + H+ (R00711, EC 1.2.1.-). Catalysed by aldehyde dehydrogenase: PCC21_000840.
Ethylene glycol <=> Glycolaldehyde. Ethylene glycol + NAD+ <=> Glycolaldehyde + NADH + H+ (R01781, EC 1.1.1.77). Catalysed by lactaldehyde reductase: PCC21_006520.
Glycolaldehyde <=> Glycolate. Glycolaldehyde + NAD+ + H2O <=> Glycolate + NADH + H+ (R01333, EC 1.2.1.21). Catalysed by lactaldehyde dehydrogenase / glycolaldehyde dehydrogenase: PCC21_001110.
Glycolate <=> Glyoxylate. Glycolate + NADP+ <=> Glyoxylate + NADPH + H+ (R00465, EC 1.1.1.79). Catalysed by glyoxylate/hydroxypyruvate/2-ketogluconate reductase: PCC21_000690.
Glycolate <=> Glyoxylate. Glycolate + NAD+ <=> Glyoxylate + NADH + H+ (R00717, EC 1.1.1.29). Catalysed by glycerate dehydrogenase: PCC21_016650.
(S)-Malate <=> Glyoxylate. (S)-Malate + CoA <=> Acetyl-CoA + H2O + Glyoxylate (R00472, EC 2.3.3.9). Catalysed by malate synthase: PCC21_037690.
Pyruvate <=> Phosphoenolpyruvate. ATP + Pyruvate <=> ADP + Phosphoenolpyruvate (R00200, EC 2.7.1.40). Catalysed by pyruvate kinase: PCC21_018370, PCC21_025500.
Phosphoenolpyruvate <=> 3-Phosphonopyruvate (R00661, EC 5.4.2.9). Catalysed by phosphoenolpyruvate phosphomutase: PCC21_005010.
3-Phosphonopyruvate <=> Phosphonoacetaldehyde. 3-Phosphonopyruvate <=> Phosphonoacetaldehyde + CO2 (R04053, EC 4.1.1.82). Catalysed by phosphonopyruvate decarboxylase: PCC21_005020.
Pyruvate <=> Acetyl-CoA. Pyruvate + CoA + NAD+ <=> Acetyl-CoA + CO2 + NADH + H+ (R00209, EC 1.2.1.104). Catalysed by pyruvate dehydrogenase E1 component: PCC21_035600; dihydrolipoyl dehydrogenase: PCC21_035580; pyruvate dehydrogenase E2 component (dihydrolipoyllysine-residue acetyltransferase): PCC21_035590.
Pyruvate <=> Acetyl-CoA. Acetyl-CoA + Formate <=> CoA + Pyruvate (R00212, EC 2.3.1.54). Catalysed by formate C-acetyltransferase: PCC21_017360.
Succinate semialdehyde <=> Succinate. Succinate semialdehyde + NAD+ + H2O <=> Succinate + NADH + H+ (R00713, EC 1.2.1.16). Catalysed by succinate-semialdehyde dehydrogenase / glutarate-semialdehyde dehydrogenase: PCC21_002740, PCC21_023100.
Succinate semialdehyde <=> Succinate. Succinate semialdehyde + NADP+ + H2O <=> Succinate + NADPH + H+ (R00714, EC 1.2.1.16, 1.2.1.79). Catalysed by succinate-semialdehyde dehydrogenase / glutarate-semialdehyde dehydrogenase: PCC21_002740, PCC21_023100.
L-Glutamate <=> L-Glutamine. 2 L-Glutamate + NADP+ <=> L-Glutamine + 2-Oxoglutarate + NADPH + H+ (R00114, EC 1.4.1.13). Catalysed by glutamate synthase (NADPH) large chain: PCC21_003130; glutamate synthase (NADPH) small chain: PCC21_003120.
